A KEGG organism pathway
Organism: Prochlorococcus marinus MIT 9313 (Prokaryotes > Bacteria > Cyanobacteriota > Prochlorococcus)
Projected from a reference pathway through KEGG orthologs, so not all of it need apply to this organism.

[Interactions and regulation (reference wiring, genes placed by orthology)]
  PMT_0130 [acrA]/PMT_1617 [acrA] binds PMT_0129 [acrB]/PMT_1616 [acrB].
  PMT_1410 [lpxA] activates KDO2-lipid A.

[Genes]
  PMT_0394: Cell wall hydrolase/autolysin [K01448; EC 3.5.1.28]
  PMT_0130: conserved hypothetical protein [K03585]
  PMT_1617: conserved hypothetical protein [K03585]
  PMT_0129: putative RND family multidrug efflux transporter [K18138]
  PMT_1616: putative RND family multidrug efflux transporter [K18138]
  PMT_1410: UDP-N-acetylglucosamine acyltransferase [K00677; EC 2.3.1.129]

This pathway is Cationic antimicrobial peptide (CAMP) resistance - Prochlorococcus marinus MIT 9313.
KEGG pathway pmt01503
Class: Human Diseases > Drug resistance: antimicrobial
